cmtKEGG (sysbiomics/Cordyceps_militaris-GEM): Starch and sucrose metabolism
Organism: an organism or community that the file does not name
18 reactions and 28 genes.

- H2O + Sucrose ⇌ D-Glucose + D-Fructose in the system. sucrose glucohydrolase (EC 3.2.1.10, 3.2.1.20, 3.2.1.26, 3.2.1.48), encoded by CCM_08695 or CCM_06740 or CCM_00448. Included by getKEGGModelFromOrganism (without HMMs)
- H2O + alpha,alpha-Trehalose ⇌ 2 D-Glucose in the system. alpha,alpha-trehalose glucohydrolase (EC 3.2.1.28), encoded by CCM_05550 or CCM_08782. Included by getKEGGModelFromOrganism (without HMMs)
- H2O + Maltose ⇌ 2 D-Glucose in the system. maltose glucohydrolase (EC 3.2.1.20), encoded by CCM_06740. Included by getKEGGModelFromOrganism (without HMMs)
- ATP + D-Glucose ⇌ ADP + D-Glucose 6-phosphate in the system. ATP:D-glucose 6-phosphotransferase (EC 2.7.1.1, 2.7.1.2), encoded by CCM_03320 or CCM_04625 or CCM_06280 or CCM_08316. Included by getKEGGModelFromOrganism (without HMMs)
- D-Glucose 1-phosphate ⇌ D-Glucose 6-phosphate in the system. alpha-D-glucose 1,6-phosphomutase (EC 5.4.2.2, 5.4.2.5), encoded by CCM_02278. Included by getKEGGModelFromOrganism (without HMMs)
- ATP + D-Fructose → ADP + D-Fructose 6-phosphate in the system. ATP:D-fructose 6-phosphotransferase (EC 2.7.1.1, 2.7.1.4), encoded by CCM_03320 or CCM_04625 or CCM_06280 or CCM_08316. Included by getKEGGModelFromOrganism (without HMMs)
- H2O + Isomaltose → D-Glucose + alpha-D-Glucose in the system. Isomaltose 6-alpha-D-glucanohydrolase (EC 3.2.1.10), encoded by CCM_08695. Included by getKEGGModelFromOrganism (without HMMs)
- H2O + beta-D-Glucoside → D-Glucose + ROH in the system. D-Glucoside glucohydrolase (EC 3.2.1.21), encoded by CCM_05296 or CCM_00556 or CCM_00791 or CCM_02750 or CCM_04729 or CCM_05167 or CCM_06730. Included by getKEGGModelFromOrganism (without HMMs)
- H2O + Sucrose 6-phosphate → D-Glucose 6-phosphate + D-Fructose in the system. Sucrose 6-phosphate fructohydrolase (EC 3.2.1.26), encoded by CCM_00448. Included by getKEGGModelFromOrganism (without HMMs)
- H2O + Maltodextrin ⇌ Maltose in the system. maltodextrin maltohydrolase (EC 3.2.1.1, 3.2.1.2, 3.2.1.133), encoded by CCM_09551. Included by getKEGGModelFromOrganism (without HMMs)
- Starch ⇌ Maltose + Dextrin in the system. 1,4-alpha-D-Glucan maltohydrolase (EC 3.2.1.1, 3.2.1.2, 3.2.1.133), encoded by CCM_09551. Included by getKEGGModelFromOrganism (without HMMs)
- Cellodextrin ⇌ Cellobiose in the system. R11308 (EC 3.2.1.4, 3.2.1.91), encoded by CCM_06251 or CCM_06716 or CCM_09183. Included by getKEGGModelFromOrganism (without HMMs)
- Cellodextrin + (n-2) C00001 ⇌ Cellobiose + (n-2) C00031 in the system. 1,4-beta-D-Glucan glucohydrolase (EC 3.2.1.21, 3.2.1.74), encoded by CCM_05296 or CCM_00556 or CCM_00791 or CCM_02750 or CCM_04729 or CCM_05167 or CCM_06730. Included by getKEGGModelFromOrganism (without HMMs). With undefined stoichiometry reaction
- UTP + D-Glucose 1-phosphate ⇌ Diphosphate + UDP-glucose in the system. UTP:alpha-D-glucose-1-phosphate uridylyltransferase (EC 2.7.7.9, 2.7.7.64), encoded by CCM_06235. Included by getKEGGModelFromOrganism (without HMMs)
- UDP-glucose + alpha-D-Glucose 6-phosphate ⇌ UDP + alpha,alpha'-Trehalose 6-phosphate in the system. UDPglucose:D-glucose-6-phosphate 1-alpha-D-glucosyltransferase (EC 2.4.1.15), encoded by CCM_01008 or CCM_01167 or CCM_09241. Included by getKEGGModelFromOrganism (without HMMs)
- H2O + alpha,alpha'-Trehalose 6-phosphate ⇌ Orthophosphate + alpha,alpha-Trehalose in the system. Trehalose-6-phosphate phosphohydrolase (EC 3.1.3.12), encoded by CCM_01167 or CCM_09241. Included by getKEGGModelFromOrganism (without HMMs)
- Amylose ⇌ Starch in the system. 1,4-alpha-D-Glucan:1,4-alpha-D-glucan 6-alpha-D-(1,4-alpha-D-glucano)-transferase (EC 2.4.1.18), encoded by CCM_07425. Included by getKEGGModelFromOrganism (without HMMs)
- Orthophosphate + Starch ⇌ D-Glucose 1-phosphate + Amylose in the system. 1,4-alpha-D-Glucan:orthophosphate alpha-D-glucosyltransferase (EC 2.4.1.1), encoded by CCM_04198 or CCM_03522. Included by getKEGGModelFromOrganism (without HMMs)

Genes: CCM_05550, CCM_08782, CCM_06740, CCM_06235, CCM_03320, CCM_04625, CCM_06280, CCM_08316, CCM_08695, CCM_00448, CCM_07425, CCM_04198, CCM_03522, CCM_09551, CCM_01008, CCM_01167, CCM_09241, CCM_05296, CCM_00556, CCM_00791, CCM_02750, CCM_04729, CCM_05167, CCM_06730, CCM_02278, CCM_06251, CCM_06716, CCM_09183